ubiquinol-9 biosynthesis (eukaryotic) in Arabidopsis lyrata
Subsystem of Arabidopsis_lyrata_SEED_model (dengxiao01/model_contorl), a genome-scale metabolic model of Arabidopsis lyrata. It holds 3 reactions and 3 genes.
The model file names no subsystems; reactions are grouped by the subsystem or pathway that their identifiers have in BiGG, VMH, KEGG or MetaCyc, so a group may be only a fragment of its pathway.

1. RXN-9278, EC 1.14.13.-
   NADPH + O2 + H+ + Nonaprenyl-4-hydroxybenzoate → H2O + NADP + 3,4-dihydroxy-5-all-trans-nonaprenylbenzoate  (mitochondria_0)
   Genes: 930461

2. 3-nonaprenyl-4,5-dihydroxybenzoate methyltransferase, EC 2.1.1.114
   S-Adenosyl-L-methionine + 3,4-dihydroxy-5-all-trans-nonaprenylbenzoate ⇌ S-Adenosyl-homocysteine + H+ + 3-(3,7,11,15,19,23-nonamethyltetracosa-2,6,10,14,18,22-hexaenyl) -4-hydroxy-5-methoxy-benzoic acid  (mitochondria_0)
   Genes: 482011 or 359489

3. RXN-9284, EC 4.1.1.-
   H+ + 3-(3,7,11,15,19,23-nonamethyltetracosa-2,6,10,14,18,22-hexaenyl) -4-hydroxy-5-methoxy-benzoic acid → CO2 + 2-methoxy-6-(all-trans-nonaprenyl)phenol  (mitochondria_0)
   Genes: unknown gene

Genes: 482011, 359489, 930461